Cardiolipin Biosynthesis CL(12:0/a-13:0/i-14:0/21:0) (SMP0266339)

Organism: Mus musculus
Category: Metabolite Pathway / Metabolic

Description
Cardiolipin (CL) is an important component of the inner mitochondrial membrane where it constitutes about 20% of the total lipid composition. It is essential for the optimal function of numerous enzymes that are involved in mitochondrial energy metabolism (Wikipedia). Cardiolipin biosynthesis occurs mainly in the mitochondria, but there also exists an alternative synthesis route for CDP-diacylglycerol that takes place in the endoplasmic reticulum. This second route may supplement this pathway. All membrane-localized enzymes are coloured dark green in the image. First, dihydroxyacetone phosphate (or glycerone phosphate) from glycolysis is used by the cytosolic enzyme glycerol-3-phosphate dehydrogenase [NAD(+)] to synthesize sn-glycerol 3-phosphate. Second, the mitochondrial outer membrane enzyme glycerol-3-phosphate acyltransferase esterifies an acyl-group to the sn-1 position of sn-glycerol 3-phosphate to form 1-acyl-sn-glycerol 3-phosphate (lysophosphatidic acid or LPA). Third, the enzyme 1-acyl-sn-glycerol-3-phosphate acyltransferase converts LPA into phosphatidic acid (PA or 1,2-diacyl-sn-glycerol 3-phosphate) by esterifying an acyl-group to the sn-2 position of the glycerol backbone. PA is then transferred to the inner mitochondrial membrane to continue cardiolipin synthesis. Fourth, magnesium-dependent phosphatidate cytidylyltransferase catalyzes the conversion of PA into CDP-diacylglycerol. Fifth, CDP-diacylglycerol--glycerol-3-phosphate 3-phosphatidyltransferase synthesizes phosphatidylglycerophosphate (PGP). Sixth, phosphatidylglycerophosphatase and protein-tyrosine phosphatase dephosphorylates PGP to form phosphatidylglycerol (PG). Last, cardiolipin synthase catalyzes the synthesis of cardiolipin by transferring a phosphatidyl group from a second CDP-diacylglycerol to PG. It requires a divalent metal cation cofactor.

References
PMID 3027100, PMID 3755721, PMID 3015943, PMID 1721057, PMID 16682971, PMID 16141072